Histidine metabolism in Methanothrix soehngenii
Subsystem of Methanosaeta_concilii_constrained_20141020.1_ADP_reaction_Biomass_ATP - Copy (SystemsBioinformatics/pub-data), a genome-scale metabolic model of Methanothrix soehngenii. It holds 9 reactions and 11 genes.
The model file names no subsystems; reactions are grouped by the subsystem or pathway that their identifiers have in BiGG, VMH, KEGG or MetaCyc, so a group may be only a fragment of its pathway.

1. phosphoribosylpyrophosphate synthetase, EC 2.7.6.1
   alpha-D-Ribose 5-phosphate + ATP <=> 5-Phospho-alpha-D-ribose 1-diphosphate + H+ + AMP  (cytosol)
   Genes: SA0458

2. ATP phosphoribosyltransferase, EC 2.4.2.17
   5-Phospho-alpha-D-ribose 1-diphosphate + ATP => Diphosphate + 1-(5-Phosphoribosyl)-ATP  (cytosol)
   Genes: SA2471

3. phosphoribosoyl-ATP pyrophosphohydrolase, EC 3.6.1.31
   1-(5-Phosphoribosyl)-ATP + H2O <=> 1-(5-Phosphoribosyl)-AMP + Diphosphate + H+  (cytosol)
   Genes: hisE

4. phosphoribosyl-AMP cyclohydrolase, EC 3.5.4.19
   H2O + 1-(5-Phosphoribosyl)-AMP => 1-(5-Phosphoribosyl)-5-[(5-phosphoribosylamino)methylideneamino]imidazole-4-carboxamide  (cytosol)
   Genes: SA2464

5. Imidazole-glycerol-3-phosphate synthase, EC 2.4.2.-, 4.1.3.-, 4.3.2.
   5-[(5-phospho-1-deoxyribulos-1-ylamino)methylideneamino]-1-(5-phosphoribosyl)imidazole-4-carboxamide + L-Glutamine => L-Glutamate + H+ + D-erythro-1-(Imidazol-4-yl)glycerol 3-phosphate + 5-Amino-1-(5-Phospho-D-ribosyl)imidazole-4-carboxamide  (cytosol)
   Genes: (SA2465) and (SA2467)

6. imidazoleglycerol-phosphate dehydratase, EC 4.2.1.19
   D-erythro-1-(Imidazol-4-yl)glycerol 3-phosphate => H2O + 3-(Imidazol-4-yl)-2-oxopropyl phosphate  (cytosol)
   Genes: SA2468

7. histidinol-phosphate transaminase, EC 2.6.1.9
   L-Glutamate + 3-(Imidazol-4-yl)-2-oxopropyl phosphate => 2-Oxoglutarate + L-Histidinol phosphate  (cytosol)
   Genes: SA0679 or SA2469

8. histidinol-phosphatase, EC 3.1.3.15
   H2O + L-Histidinol phosphate => Phosphate + L-Histidinol  (cytosol)
   Genes: b2022

9. histidinol dehydrogenase, EC 1.1.1.23
   H2O + 2 NAD+ + L-Histidinol => 3 H+ + 2 NADH + L-Histidine  (cytosol)
   Genes: SA2470

Genes: SA2471, SA0458, SA2468, SA2464, SA0679, SA2469, b2022, SA2465, SA2467, SA2470, hisE